Biosynthesis of various plant secondary metabolites - Arthrobacter alpinus R3.8
KEGG pathway aaq00999
Organism: Arthrobacter alpinus R3.8 (Prokaryotes > Bacteria > Actinomycetota > Arthrobacter)
Projected from a reference pathway through KEGG orthologs, so not all of it need apply to this organism.
Class: Metabolism > Biosynthesis of other secondary metabolites

[Reactions]
- L-Methionine => S-Adenosyl-L-methionine. Orthophosphate + Diphosphate + S-Adenosyl-L-methionine <=> ATP + L-Methionine + H2O (R00177, EC 2.5.1.6). Catalysed by S-adenosylmethionine synthetase: AOC05_07465.
- cis-beta-D-Glucosyl-2-hydroxycinnamate => cis-2-Hydroxycinnamate. cis-beta-D-Glucosyl-2-hydroxycinnamate + H2O <=> cis-2-Hydroxycinnamate + D-Glucose (R04998, EC 3.2.1.21). Catalysed by beta-glucosidase: AOC05_00860; beta-glucosidase: AOC05_10250.
